A KEGG organism pathway
Organism: Pseudarthrobacter chlorophenolicus (Prokaryotes > Bacteria > Actinomycetota > Pseudarthrobacter)
Genes are placed on KEGG's reference pathway by orthology. The organism may not use every step.

## Reaction sequence 1
1. Nitrate => Nitrite. Nitrite + Acceptor + H2O <=> Nitrate + Reduced acceptor (R00798, EC 1.7.99.-). Catalysed by assimilatory nitrate reductase electron transfer subunit: Achl_1311; assimilatory nitrate reductase catalytic subunit: Achl_1312.
2. Nitrite => Ammonia. Ammonia + 3 NAD+ + 2 H2O <=> Nitrite + 3 NADH + 3 H+ (R00787, EC 1.7.1.15). Catalysed by nitrite reductase (NADH) large subunit: Achl_1305; nitrite reductase (NADH) small subunit: Achl_1306.

Name of this pathway: Nitrogen cycle - Pseudarthrobacter chlorophenolicus
KEGG pathway ach01310
Class: Pathway map

This map is essentially the same as map00910 Nitrogen metabolism, but an emphasis here is how chemical compounds are transformed as a biogeochemical cycle and how different microorganisms are involved in specific transformation processes represented by KEGG module M numbers. They include: nitrogen fixation of converting atmospheric nitrogen to ammonia by diazotrophs, such as Rhizobium and Klebsiella, nitrification or oxidation of ammonia to nitrite and nitrate by denitrifying bacteria, such as Nitrosospira, denitrification or reduction of nitrate ultimately to molecular nitrogen by denitrifying bacteria, such as Pseudomonas, dissimilatory nitrate reduction from nitrate to ammonia by many bacteria including Enterobacteria, and annamox or anaerobic ammonium oxidation for conversion of nitrite and ammonium ion directly to molecular nitrogen by certain Planctomycetota. In the nitrogen cycle, eukaryotes are involved only in the energy-consuming assimilatory nitrate reduction. More details of organism groups responsible for each transformation step can be viewed from Taxonomy mapping.
